One subsystem of AGORA2 Salmonella enterica subsp enterica serovar Agona str 03 O 05, a genome-scale metabolic model of Salmonella enterica subsp enterica serovar Agona str 03 O 05, version 2.01: 9 reactions and 10 genes.

reaction | equation | compartment | EC | gene rule | PMID
(S)-3-Hydroxybutanoyl-coa[c] 3-epimerase | (S)-3-hydroxybutanoyl-CoA(4-) ⇌ (R)-3-hydroxybutanoyl-CoA(4-) | cytosol | 5.1.2.3 | (SA03_RS09995 or SA03_RS21480) or (SA03_RS09995 or SA03_RS21480) | -
Acetyl-CoA:acetoacetyl-CoA transferase, reversible | Acetoacetyl-CoA + Acetate ⇌ Acetoacetate + Acetyl-CoA | cytosol | 2.8.3.8 | SA03_RS09345 and SA03_RS09345 | -
(R)-3-Hydroxybutanoate:NAD+ oxidoreductase | (R)-3-hydroxybutyrate + NAD+ ⇌ Acetoacetate + H+ + NADH | cytosol | 1.1.1.30 | SA03_RS07660 | -
Acetyl-CoA:butyrate-CoA transferase, reversible | Acetate + Butanoyl-CoA ⇌ Acetyl-CoA + Butyrate | cytosol | 2.8.3.8 | SA03_RS09345 and SA03_RS09345 | -
Glutaconyl-1-CoA carboxy-lyase | Glutaconoyl-CoA ⇌ crotonoyl-CoA(4-) + CO2 | cytosol | - | WP_001180858.1 | -
acyl-CoA dehydrogenase (butanoyl-CoA) | crotonoyl-CoA(4-) + H+ + NADH ⇌ Butanoyl-CoA + NAD+ | cytosol | 1.3.8.1 | SA03_RS25520 | -
glutaryl-CoA dehydrogenase | FAD + glutaryl-CoA(5-) + H+ → crotonoyl-CoA(4-) + CO2 + FADH2 | cytosol | 1.3.8.6 | - | -
succinate-semialdehyde dehydrogenase (NAD), reversible | H2O + NAD+ + Succinic semialdehyde ⇌ 2 H+ + NADH + Succinate | cytosol | 1.2.1.16, 1.2.1.24 | (SA03_RS23410 or SA03_RS17005) or WP_000450729.1 | -
succinate-semialdehyde dehydrogenase (NADP), reversible | H2O + NADP+ + Succinic semialdehyde ⇌ 2 H+ + NADPH + Succinate | cytosol | 1.2.1.16 | SA03_RS10550 | -

Subsystem: Butanoate metabolism